A KEGG organism pathway
Organism: Exiguobacterium alkaliphilum (Prokaryotes > Bacteria > Bacilli > Exiguobacterium)
Genes are placed on KEGG's reference pathway by orthology. The organism may not use every step.

[Reaction sequence 1]
Step 1: Phosphoenolpyruvate + D-Erythrose 4-phosphate => 2-Dehydro-3-deoxy-D-arabino-heptonate 7-phosphate. Phosphoenolpyruvate + D-Erythrose 4-phosphate + H2O <=> 2-Dehydro-3-deoxy-D-arabino-heptonate 7-phosphate + Orthophosphate (R01826, EC 2.5.1.54). Catalysed by 3-deoxy-7-phosphoheptulonate synthase / chorismate mutase: KB235_06935.
Step 2: 2-Dehydro-3-deoxy-D-arabino-heptonate 7-phosphate => 3-Dehydroquinate. 2-Dehydro-3-deoxy-D-arabino-heptonate 7-phosphate <=> 3-Dehydroquinate + Orthophosphate (R03083, EC 4.2.3.4). Catalysed by 3-dehydroquinate synthase: KB235_10425.
Step 3: 3-Dehydroquinate => 3-Dehydroshikimate. 3-Dehydroquinate <=> 3-Dehydroshikimate + H2O (R03084, EC 4.2.1.10). Catalysed by 3-dehydroquinate dehydratase II: aroQ (KB235_07810).
Step 4: 3-Dehydroshikimate => Shikimate. Shikimate + NADP+ <=> 3-Dehydroshikimate + NADPH + H+ (R02413, EC 1.1.1.25). Catalysed by shikimate dehydrogenase: aroE (KB235_12775).
Step 5: Shikimate => Shikimate 3-phosphate. ATP + Shikimate <=> ADP + Shikimate 3-phosphate (R02412, EC 2.7.1.71). Catalysed by shikimate kinase: KB235_07760.
Step 6: Shikimate 3-phosphate => 5-O-(1-Carboxyvinyl)-3-phosphoshikimate. Phosphoenolpyruvate + Shikimate 3-phosphate <=> Orthophosphate + 5-O-(1-Carboxyvinyl)-3-phosphoshikimate (R03460, EC 2.5.1.19). Catalysed by 3-phosphoshikimate 1-carboxyvinyltransferase: aroA (KB235_10420).
Step 7: 5-O-(1-Carboxyvinyl)-3-phosphoshikimate => Chorismate. 5-O-(1-Carboxyvinyl)-3-phosphoshikimate <=> Chorismate + Orthophosphate (R01714, EC 4.2.3.5). Catalysed by chorismate synthase: aroC (KB235_10430).

[Reaction sequence 2]
Step 1: Glycerone phosphate <=> D-Glyceraldehyde 3-phosphate. D-Glyceraldehyde 3-phosphate <=> Glycerone phosphate (R01015, EC 5.3.1.1). Catalysed by triosephosphate isomerase (TIM): KB235_06235.
Step 2: D-Glyceraldehyde 3-phosphate <=> 3-Phospho-D-glyceroyl phosphate. D-Glyceraldehyde 3-phosphate + Orthophosphate + NAD+ <=> 3-Phospho-D-glyceroyl phosphate + NADH + H+ (R01061, EC 1.2.1.12, 1.2.1.59). Catalysed by glyceraldehyde 3-phosphate dehydrogenase (phosphorylating): gap (KB235_06225); glyceraldehyde-3-phosphate dehydrogenase (NAD(P)+) (phosphorylating): KB235_07145. Alternatively: D-Glyceraldehyde 3-phosphate + Orthophosphate + NADP+ <=> 3-Phospho-D-glyceroyl phosphate + NADPH + H+ (R01063, EC 1.2.1.59). Catalysed by glyceraldehyde-3-phosphate dehydrogenase (NAD(P)+) (phosphorylating): KB235_07145.
Step 3: 3-Phospho-D-glyceroyl phosphate <=> 3-Phospho-D-glycerate. ATP + 3-Phospho-D-glycerate <=> ADP + 3-Phospho-D-glyceroyl phosphate (R01512, EC 2.7.2.3). Catalysed by phosphoglycerate kinase: KB235_06230.
Step 4: 3-Phospho-D-glycerate <=> 2-Phospho-D-glycerate. 2-Phospho-D-glycerate <=> 3-Phospho-D-glycerate (R01518, EC 5.4.2.11, 5.4.2.12). Catalysed by 2,3-bisphosphoglycerate-dependent phosphoglycerate mutase: KB235_01410, KB235_09250; 2,3-bisphosphoglycerate-independent phosphoglycerate mutase: gpmI (KB235_06240).
Step 5: 2-Phospho-D-glycerate <=> Phosphoenolpyruvate. 2-Phospho-D-glycerate <=> Phosphoenolpyruvate + H2O (R00658, EC 4.2.1.11). Catalysed by enolase 1/2/3: eno (KB235_06245).
Step 6: Phosphoenolpyruvate => Pyruvate. ATP + Pyruvate <=> ADP + Phosphoenolpyruvate (R00200, EC 2.7.1.40). Catalysed by pyruvate kinase: pyk (KB235_07090).

[Reaction sequence 3]
Step 1: Chorismate => Anthranilate. Chorismate + Ammonia <=> Anthranilate + Pyruvate + H2O (R00985, EC 4.1.3.27). Catalysed by anthranilate synthase component I: trpE (KB235_05185); anthranilate synthase component II: KB235_05180. Alternatively: Chorismate + L-Glutamine <=> Anthranilate + Pyruvate + L-Glutamate (R00986, EC 4.1.3.27). Catalysed by anthranilate synthase component I: trpE; anthranilate synthase component II: KB235_05180.
Step 2: Anthranilate => N-(5-Phospho-D-ribosyl)anthranilate. N-(5-Phospho-D-ribosyl)anthranilate + Diphosphate <=> Anthranilate + 5-Phospho-alpha-D-ribose 1-diphosphate (R01073, EC 2.4.2.18). Catalysed by anthranilate phosphoribosyltransferase: trpD (KB235_03280).
Step 3: N-(5-Phospho-D-ribosyl)anthranilate <=> 1-(2-Carboxyphenylamino)-1-deoxy-D-ribulose 5-phosphate (R03509, EC 5.3.1.24). Catalysed by phosphoribosylanthranilate isomerase: KB235_03290.
Step 4: 1-(2-Carboxyphenylamino)-1-deoxy-D-ribulose 5-phosphate => Indoleglycerol phosphate. 1-(2-Carboxyphenylamino)-1-deoxy-D-ribulose 5-phosphate <=> Indoleglycerol phosphate + CO2 + H2O (R03508, EC 4.1.1.48). Catalysed by indole-3-glycerol phosphate synthase: trpC (KB235_03285).
Step 5: Indoleglycerol phosphate => L-Tryptophan. L-Serine + Indoleglycerol phosphate <=> L-Tryptophan + D-Glyceraldehyde 3-phosphate + H2O (R02722, EC 4.2.1.20). Catalysed by tryptophan synthase alpha chain: trpA (KB235_03300); tryptophan synthase beta chain: trpB (KB235_03295).

[Reaction sequence 4]
Step 1: L-Methionine => S-Adenosyl-L-methionine. Orthophosphate + Diphosphate + S-Adenosyl-L-methionine <=> ATP + L-Methionine + H2O (R00177, EC 2.5.1.6). Catalysed by S-adenosylmethionine synthetase: metK (KB235_06735).
Step 2: S-Adenosyl-L-methionine <=> S-Adenosyl-L-homocysteine (R10404, EC 2.1.1.-). Catalysed by putative AdoMet-dependent methyltransferase: KB235_07380.
Step 3: S-Adenosyl-L-homocysteine => S-Ribosyl-L-homocysteine. S-Adenosyl-L-homocysteine + H2O <=> S-Ribosyl-L-homocysteine + Adenine (R00194, EC 3.2.2.9). Catalysed by adenosylhomocysteine nucleosidase: mtnN (KB235_11790).
Step 4: S-Ribosyl-L-homocysteine => L-Homocysteine. S-Ribosyl-L-homocysteine <=> (S)-4,5-Dihydroxypentane-2,3-dione + L-Homocysteine (R01291, EC 4.4.1.21). Catalysed by S-ribosylhomocysteine lyase: KB235_07385.
Step 5: L-Homocysteine => L-Cystathionine. O-Acetyl-L-serine + L-Homocysteine <=> L-Cystathionine + Acetate (R10305, EC 2.5.1.134). Catalysed by cystathionine beta-synthase (O-acetyl-L-serine): KB235_07390.
Step 6: L-Cystathionine => L-Cysteine. L-Cystathionine + H2O <=> L-Cysteine + Ammonia + 2-Oxobutanoate (R01001, EC 4.4.1.1). Catalysed by cystathionine gamma-lyase / homocysteine desulfhydrase: KB235_07395.

[Reaction sequence 5]
Step 1: L-Glutamate => N-Acetyl-L-glutamate. Acetyl-CoA + L-Glutamate <=> CoA + N-Acetyl-L-glutamate (R00259, EC 2.3.1.1). Catalysed by glutamate N-acetyltransferase / amino-acid N-acetyltransferase: argJ (KB235_00140).
Step 2: N-Acetyl-L-glutamate => N-Acetyl-L-glutamate 5-phosphate. ATP + N-Acetyl-L-glutamate <=> ADP + N-Acetyl-L-glutamate 5-phosphate (R02649, EC 2.7.2.8). Catalysed by acetylglutamate kinase: argB (KB235_00135).
Step 3: N-Acetyl-L-glutamate 5-phosphate => N-Acetyl-L-glutamate 5-semialdehyde. N-Acetyl-L-glutamate 5-semialdehyde + Orthophosphate + NADP+ <=> N-Acetyl-L-glutamate 5-phosphate + NADPH + H+ (R03443, EC 1.2.1.38). Catalysed by N-acetyl-gamma-glutamyl-phosphate reductase: KB235_00145.
Step 4: N-Acetyl-L-glutamate 5-semialdehyde => N-Acetylornithine. N-Acetylornithine + 2-Oxoglutarate <=> N-Acetyl-L-glutamate 5-semialdehyde + L-Glutamate (R02283, EC 2.6.1.11). Catalysed by acetylornithine/N-succinyldiaminopimelate aminotransferase: KB235_00130.
Step 5: N-Acetylornithine => L-Ornithine. N-Acetylornithine + L-Glutamate <=> L-Ornithine + N-Acetyl-L-glutamate (R02282, EC 2.3.1.35). Catalysed by glutamate N-acetyltransferase / amino-acid N-acetyltransferase: argJ.

[Reaction sequence 6]
Step 1: D-Fructose 6-phosphate + D-Glyceraldehyde 3-phosphate <=> D-Erythrose 4-phosphate + D-Xylulose 5-phosphate (R01067, EC 2.2.1.1). Catalysed by transketolase: tkt (KB235_08415).
Step 2: D-Erythrose 4-phosphate + D-Fructose 6-phosphate <=> Sedoheptulose 7-phosphate + D-Glyceraldehyde 3-phosphate. Sedoheptulose 7-phosphate + D-Glyceraldehyde 3-phosphate <=> D-Erythrose 4-phosphate + D-Fructose 6-phosphate (R08575, EC 2.2.1.2). Catalysed by transaldolase: fsa (KB235_03805).
Step 3: Sedoheptulose 7-phosphate + D-Glyceraldehyde 3-phosphate <=> D-Ribose 5-phosphate + D-Xylulose 5-phosphate (R01641, EC 2.2.1.1). Catalysed by transketolase: tkt.
Step 4: D-Xylulose 5-phosphate <=> D-Ribulose 5-phosphate. D-Ribulose 5-phosphate <=> D-Xylulose 5-phosphate (R01529, EC 5.1.3.1). Catalysed by ribulose-phosphate 3-epimerase: KB235_11060.
Step 5: D-Ribulose 5-phosphate <=> D-Ribose 5-phosphate. D-Ribose 5-phosphate <=> D-Ribulose 5-phosphate (R01056, EC 5.3.1.6). Catalysed by ribose 5-phosphate isomerase B: rpiB (KB235_03880).

[Reaction sequence 7]
Step 1: Oxaloacetate + Acetyl-CoA => Citrate. Citrate + CoA <=> Acetyl-CoA + H2O + Oxaloacetate (R00351, EC 2.3.3.1, 2.3.3.5). Catalysed by citrate synthase: citZ (KB235_07100).
Step 2: Citrate => Isocitrate. Citrate <=> cis-Aconitate + H2O (R01325, EC 4.2.1.3). Catalysed by aconitate hydratase: acnA (KB235_08470). Then: Isocitrate <=> cis-Aconitate + H2O (R01900, EC 4.2.1.3). Catalysed by aconitate hydratase: acnA. Alternatively: Citrate <=> Isocitrate (R01324, EC 4.2.1.3). Catalysed by aconitate hydratase: acnA.
Step 3: Isocitrate => 2-Oxoglutarate. Isocitrate + NADP+ <=> Oxalosuccinate + NADPH + H+ (R01899, EC 1.1.1.42). Catalysed by isocitrate dehydrogenase: icd (KB235_07105). Then: Oxalosuccinate <=> 2-Oxoglutarate + CO2 (R00268, EC 1.1.1.42). Catalysed by isocitrate dehydrogenase: icd. Alternatively: Isocitrate + NADP+ <=> 2-Oxoglutarate + CO2 + NADPH + H+ (R00267, EC 1.1.1.42). Catalysed by isocitrate dehydrogenase: icd.

[Reaction sequence 8]
Step 1: Carbamoyl phosphate + L-Ornithine => L-Citrulline. Carbamoyl phosphate + L-Ornithine <=> Orthophosphate + L-Citrulline (R01398, EC 2.1.3.3). Catalysed by ornithine carbamoyltransferase: argF (KB235_00115), argF (KB235_03170).
Step 2: L-Citrulline + L-Aspartate => N-(L-Arginino)succinate. ATP + L-Citrulline + L-Aspartate <=> AMP + Diphosphate + N-(L-Arginino)succinate (R01954, EC 6.3.4.5). Catalysed by argininosuccinate synthase: KB235_08585.
Step 3: N-(L-Arginino)succinate => L-Arginine + Fumarate. N-(L-Arginino)succinate <=> Fumarate + L-Arginine (R01086, EC 4.3.2.1). Catalysed by argininosuccinate lyase: argH (KB235_08580).

[Reaction sequence 9]
Step 1: L-Serine => O-Acetyl-L-serine. L-Serine + Acetyl-CoA <=> O-Acetyl-L-serine + CoA (R00586, EC 2.3.1.30). Catalysed by serine O-acetyltransferase: cysE (KB235_02215).
Step 2: O-Acetyl-L-serine + Hydrogen sulfide => L-Cysteine. O-Acetyl-L-serine + Hydrogen sulfide <=> L-Cysteine + Acetate (R00897, EC 2.5.1.47). Catalysed by cysteine synthase: cysK (KB235_02110).

[Reaction sequence 10 (genes listed for only part of it)]
Step 1: L-Aspartate => 4-Phospho-L-aspartate. ATP + L-Aspartate <=> ADP + 4-Phospho-L-aspartate (R00480, EC 2.7.2.4). Catalysed by aspartate kinase: KB235_14195.
Step 2: 4-Phospho-L-aspartate => L-Aspartate 4-semialdehyde. L-Aspartate 4-semialdehyde + Orthophosphate + NADP+ <=> 4-Phospho-L-aspartate + NADPH + H+ (R02291, EC 1.2.1.11). Catalysed by aspartate-semialdehyde dehydrogenase: KB235_14190.
Step 3: L-Aspartate 4-semialdehyde => (2S,4S)-4-Hydroxy-2,3,4,5-tetrahydrodipicolinate. L-Aspartate 4-semialdehyde + Pyruvate <=> (2S,4S)-4-Hydroxy-2,3,4,5-tetrahydrodipicolinate + H2O (R10147, EC 4.3.3.7). Catalysed by 4-hydroxy-tetrahydrodipicolinate synthase: KB235_14185.
Step 4: (2S,4S)-4-Hydroxy-2,3,4,5-tetrahydrodipicolinate => 2,3,4,5-Tetrahydrodipicolinate. 2,3,4,5-Tetrahydrodipicolinate + NAD+ + H2O <=> (2S,4S)-4-Hydroxy-2,3,4,5-tetrahydrodipicolinate + NADH + H+ (R04198, EC 1.17.1.8). Catalysed by 4-hydroxy-tetrahydrodipicolinate reductase: KB235_14180. Alternatively: 2,3,4,5-Tetrahydrodipicolinate + NADP+ + H2O <=> (2S,4S)-4-Hydroxy-2,3,4,5-tetrahydrodipicolinate + NADPH + H+ (R04199, EC 1.17.1.8). Catalysed by 4-hydroxy-tetrahydrodipicolinate reductase: KB235_14180.
Step 5: 2,3,4,5-Tetrahydrodipicolinate => N-Succinyl-2-L-amino-6-oxoheptanedioate. Succinyl-CoA + 2,3,4,5-Tetrahydrodipicolinate + H2O <=> CoA + N-Succinyl-2-L-amino-6-oxoheptanedioate (R04365, EC 2.3.1.117). Catalysed by 2,3,4,5-tetrahydropyridine-2,6-dicarboxylate N-succinyltransferase: dapD (KB235_14175).
Step 6: N-Succinyl-2-L-amino-6-oxoheptanedioate => N-Succinyl-LL-2,6-diaminoheptanedioate. N-Succinyl-LL-2,6-diaminoheptanedioate + 2-Oxoglutarate <=> N-Succinyl-2-L-amino-6-oxoheptanedioate + L-Glutamate (R04475, EC 2.6.1.17). Catalysed by acetylornithine/N-succinyldiaminopimelate aminotransferase: KB235_00130.
Step 7: N-Succinyl-LL-2,6-diaminoheptanedioate => LL-2,6-Diaminoheptanedioate. N-Succinyl-LL-2,6-diaminoheptanedioate + H2O <=> Succinate + LL-2,6-Diaminoheptanedioate (R02734, EC 3.5.1.18). Catalysed by succinyl-diaminopimelate desuccinylase: pepV (KB235_06810).
Step 8: LL-2,6-Diaminoheptanedioate => meso-2,6-Diaminoheptanedioate. Reaction R02735. No gene is listed for this step.
Step 9: meso-2,6-Diaminoheptanedioate => L-Lysine. meso-2,6-Diaminoheptanedioate <=> L-Lysine + CO2 (R00451, EC 4.1.1.20). Catalysed by diaminopimelate decarboxylase: lysA (KB235_14160).

[Reaction sequence 11 (genes listed for only part of it)]
Step 1: 5-Phospho-alpha-D-ribose 1-diphosphate => 1-(5-Phospho-D-ribosyl)-ATP. 1-(5-Phospho-D-ribosyl)-ATP + Diphosphate <=> ATP + 5-Phospho-alpha-D-ribose 1-diphosphate (R01071, EC 2.4.2.17). Catalysed by ATP phosphoribosyltransferase: KB235_10160; ATP phosphoribosyltransferase regulatory subunit: KB235_10165.
Step 2: 1-(5-Phospho-D-ribosyl)-ATP => Phosphoribosyl-AMP. 1-(5-Phospho-D-ribosyl)-ATP + H2O <=> Phosphoribosyl-AMP + Diphosphate (R04035, EC 3.6.1.31). Catalysed by phosphoribosyl-ATP pyrophosphohydrolase: hisE (KB235_10120).
Step 3: Phosphoribosyl-AMP => 5-(5-Phospho-D-ribosylaminoformimino)-1-(5-phosphoribosyl)-imidazole-4-carboxamide. Reaction R04037. No gene is listed for this step.
Step 4: 5-(5-Phospho-D-ribosylaminoformimino)-1-(5-phosphoribosyl)-imidazole-4-carboxamide <=> N-(5'-Phospho-D-1'-ribulosylformimino)-5-amino-1-(5''-phospho-D-ribosyl)-4-imidazolecarboxamide (R04640, EC 5.3.1.16). Catalysed by phosphoribosylformimino-5-aminoimidazole carboxamide ribotide isomerase: KB235_10135.
Step 5: N-(5'-Phospho-D-1'-ribulosylformimino)-5-amino-1-(5''-phospho-D-ribosyl)-4-imidazolecarboxamide => D-erythro-1-(Imidazol-4-yl)glycerol 3-phosphate. N-(5'-Phospho-D-1'-ribulosylformimino)-5-amino-1-(5''-phospho-D-ribosyl)-4-imidazolecarboxamide + L-Glutamine <=> D-erythro-1-(Imidazol-4-yl)glycerol 3-phosphate + 1-(5'-Phosphoribosyl)-5-amino-4-imidazolecarboxamide + L-Glutamate (R04558, EC 4.3.2.10). Catalysed by imidazole glycerol-phosphate synthase subunit HisF: hisF (KB235_10130); imidazole glycerol-phosphate synthase subunit HisH: hisH (KB235_10140).
Step 6: D-erythro-1-(Imidazol-4-yl)glycerol 3-phosphate => 3-(Imidazol-4-yl)-2-oxopropyl phosphate. D-erythro-1-(Imidazol-4-yl)glycerol 3-phosphate <=> 3-(Imidazol-4-yl)-2-oxopropyl phosphate + H2O (R03457, EC 4.2.1.19). Catalysed by imidazoleglycerol-phosphate dehydratase: hisB (KB235_10145).
Step 7: 3-(Imidazol-4-yl)-2-oxopropyl phosphate => L-Histidinol phosphate. L-Histidinol phosphate + 2-Oxoglutarate <=> 3-(Imidazol-4-yl)-2-oxopropyl phosphate + L-Glutamate (R03243, EC 2.6.1.9). Catalysed by histidinol-phosphate aminotransferase: KB235_10105, KB235_10150.
Step 8: L-Histidinol phosphate => L-Histidinol. L-Histidinol phosphate + H2O <=> L-Histidinol + Orthophosphate (R03013, EC 3.1.3.15). Catalysed by histidinol-phosphatase (PHP family): hisJ (KB235_10170).
Step 9: L-Histidinol => L-Histidinal. L-Histidinol + NAD+ <=> L-Histidinal + NADH + H+ (R03012, EC 1.1.1.23). Catalysed by histidinol dehydrogenase: hisD (KB235_10155).
Step 10: L-Histidinal => L-Histidine. L-Histidinal + H2O + NAD+ <=> L-Histidine + NADH + H+ (R01163, EC 1.1.1.23). Catalysed by histidinol dehydrogenase: hisD.

[Reaction sequence 12 (genes listed for only part of it)]
Step 1: 3-Phospho-D-glycerate <=> 3-Phosphonooxypyruvate. 3-Phospho-D-glycerate + NAD+ <=> 3-Phosphonooxypyruvate + NADH + H+ (R01513, EC 1.1.1.95). Catalysed by D-3-phosphoglycerate dehydrogenase / 2-oxoglutarate reductase: KB235_07320.
Step 2: 3-Phosphonooxypyruvate <=> O-Phospho-L-serine. O-Phospho-L-serine + 2-Oxoglutarate <=> 3-Phosphonooxypyruvate + L-Glutamate (R04173, EC 2.6.1.52). Catalysed by phosphoserine aminotransferase: serC (KB235_07315).
Step 3: O-Phospho-L-serine => L-Serine. Reaction R00582. No gene is listed for this step.

[Further reactions]
- 3-Methyl-2-oxobutanoic acid <=> L-Valine. L-Valine + 2-Oxoglutarate <=> 3-Methyl-2-oxobutanoic acid + L-Glutamate (R01214, EC 2.6.1.42). Catalysed by branched-chain amino acid aminotransferase: KB235_14170.
- (S)-3-Methyl-2-oxopentanoic acid <=> L-Isoleucine. L-Isoleucine + 2-Oxoglutarate <=> (S)-3-Methyl-2-oxopentanoic acid + L-Glutamate (R02199, EC 2.6.1.42). Catalysed by branched-chain amino acid aminotransferase: KB235_14170.
- N6-Acetyl-LL-2,6-diaminoheptanedioate => LL-2,6-Diaminoheptanedioate. N6-Acetyl-LL-2,6-diaminoheptanedioate + H2O <=> Acetate + LL-2,6-Diaminoheptanedioate (R02733, EC 3.5.1.47). Catalysed by N-acetyldiaminopimelate deacetylase: KB235_11545.
- L-Cystathionine => L-Homocysteine. L-Cystathionine + H2O <=> L-Homocysteine + Ammonia + Pyruvate (R01286, EC 4.4.1.13). Catalysed by cysteine-S-conjugate beta-lyase: KB235_09035.
- L-Arginine => L-Ornithine + Urea. L-Arginine + H2O <=> L-Ornithine + Urea (R00551, EC 3.5.3.1). Catalysed by arginase: rocF (KB235_02575).
- D-Fructose 6-phosphate <=> D-Fructose 1,6-bisphosphate. ATP + D-Fructose 6-phosphate <=> ADP + D-Fructose 1,6-bisphosphate (R00756, EC 2.7.1.11). Catalysed by 6-phosphofructokinase 1: pfkA (KB235_07085).
- (S)-1-Pyrroline-5-carboxylate => L-Proline. L-Proline + NADP+ <=> (S)-1-Pyrroline-5-carboxylate + NADPH + H+ (R01251, EC 1.5.1.2). Catalysed by pyrroline-5-carboxylate reductase: KB235_14010.
- Chorismate <=> Prephenate (R01715, EC 5.4.99.5). Catalysed by 3-deoxy-7-phosphoheptulonate synthase / chorismate mutase: KB235_06935.
- Phenylpyruvate => L-Phenylalanine. L-Phenylalanine + 2-Oxoglutarate <=> Phenylpyruvate + L-Glutamate (R00694, EC 2.6.1.1, 2.6.1.9). Catalysed by aspartate aminotransferase: KB235_10315; histidinol-phosphate aminotransferase: KB235_10105, KB235_10150.
- 3-(4-Hydroxyphenyl)pyruvate => L-Tyrosine. L-Tyrosine + 2-Oxoglutarate <=> 3-(4-Hydroxyphenyl)pyruvate + L-Glutamate (R00734, EC 2.6.1.1, 2.6.1.9). Catalysed by aspartate aminotransferase: KB235_10315; histidinol-phosphate aminotransferase: KB235_10105, KB235_10150.
- D-Ribose 5-phosphate => 5-Phospho-alpha-D-ribose 1-diphosphate. ATP + D-Ribose 5-phosphate <=> AMP + 5-Phospho-alpha-D-ribose 1-diphosphate (R01049, EC 2.7.6.1). Catalysed by ribose-phosphate pyrophosphokinase: KB235_02030.
- Pyruvate => Oxaloacetate. ATP + Pyruvate + HCO3- <=> ADP + Orthophosphate + Oxaloacetate (R00344, EC 6.4.1.1). Catalysed by pyruvate carboxylase: KB235_11400.
- L-Aspartate <=> Oxaloacetate. L-Aspartate + 2-Oxoglutarate <=> Oxaloacetate + L-Glutamate (R00355, EC 2.6.1.1). Catalysed by aspartate aminotransferase: KB235_10315.
- L-Aspartate => L-Asparagine. ATP + L-Aspartate + Ammonia <=> AMP + Diphosphate + L-Asparagine (R00483, EC 6.3.1.1). Catalysed by aspartate--ammonia ligase: KB235_13845.
- L-Glutamate => L-Glutamine. ATP + L-Glutamate + Ammonia <=> ADP + Orthophosphate + L-Glutamine (R00253, EC 6.3.1.2). Catalysed by glutamine synthetase: glnA (KB235_08385), KB235_08920.
- L-Glutamine => L-Glutamate. 2 L-Glutamate + NADP+ <=> L-Glutamine + 2-Oxoglutarate + NADPH + H+ (R00114, EC 1.4.1.13). Catalysed by glutamate synthase (NADPH) large chain: gltB (KB235_09865); glutamate synthase (NADPH) small chain: KB235_09860.
- Glycine <=> L-Serine. 5,10-Methylenetetrahydrofolate + Glycine + H2O <=> Tetrahydrofolate + L-Serine (R00945, EC 2.1.2.1). Catalysed by glycine hydroxymethyltransferase: KB235_03895.
- L-Serine => Pyruvate. L-Serine <=> Pyruvate + Ammonia (R00220, EC 4.3.1.17). Catalysed by L-serine dehydratase: sdaAA (KB235_11025), sdaAB (KB235_11030).
- (S)-1-Pyrroline-5-carboxylate => L-Proline. L-Proline + NAD+ <=> (S)-1-Pyrroline-5-carboxylate + NADH + H+ (R01248, EC 1.5.1.2). Catalysed by pyrroline-5-carboxylate reductase: KB235_14010.
- O-Phospho-L-serine => L-Cysteine. O-Phospho-L-serine + Hydrogen sulfide <=> L-Cysteine + Orthophosphate (R07274, EC 2.5.1.47). Catalysed by cysteine synthase: cysK.
- L-Phenylalanine => L-Tyrosine. Tetrahydrobiopterin + L-Phenylalanine + Oxygen <=> Dihydrobiopterin + L-Tyrosine + H2O (R01795, EC 1.14.16.1). Catalysed by phenylalanine-4-hydroxylase: KB235_00420.
- L-Histidinol => L-Histidine. L-Histidinol + 2 NAD+ + H2O <=> L-Histidine + 2 NADH + 2 H+ (R01158, EC 1.1.1.23). Catalysed by histidinol dehydrogenase: hisD.
- L-Leucine <=> 4-Methyl-2-oxopentanoate. L-Leucine + 2-Oxoglutarate <=> 4-Methyl-2-oxopentanoate + L-Glutamate (R01090, EC 2.6.1.42). Catalysed by branched-chain amino acid aminotransferase: KB235_14170.

This pathway is Biosynthesis of amino acids - Exiguobacterium alkaliphilum.
KEGG pathway eap01230
Class: Pathway map

[Modules complete in this genome]
- Cysteine biosynthesis, serine => cysteine (M00021)
- Shikimate pathway, phosphoenolpyruvate + erythrose-4P => chorismate (M00022)
- Tryptophan biosynthesis, chorismate => tryptophan (M00023)
- Ornithine biosynthesis, glutamate => ornithine (M00028)
- Citrate cycle, first carbon oxidation, oxaloacetate => 2-oxoglutarate (M00010)
- Glycolysis, core module involving three-carbon compounds (M00002)
- PRPP biosynthesis, ribose-5P => PRPP (M00005)
- Pentose phosphate pathway, non-oxidative phase, fructose-6P => ribose-5P (M00007)
- Cysteine biosynthesis, methionine => cysteine (M00609)
- Arginine biosynthesis, ornithine => arginine (M00844)
